One subsystem of reduced_model_S42 (LewisLabUCSD/iCHO3K), a genome-scale metabolic model of an organism or community that the file does not name: 3 reactions and 2 genes.

reaction | equation | compartment | EC | gene rule | PMID
C8:0 acylcarnitine transport to mitochondria | octanoyl carnitine [cytosol] → octanoyl carnitine [mitochondrion] | several | - | Slc25a20 | -
carnitine O-acetyltransferase | acetyl-coa + l-carnitine ⇌ CoA + o acetylcarnitine c9h17no4 | cytosol | 2.3.1.7 | Crat | -
Malonyl carnitine transport into mitochondria | Malonylcarnitine [cytosol] → Malonylcarnitine [mitochondrion] | several | - | Slc25a20 | -

Subsystem: CARNITINE SHUTTLE